Carbon fixation in photosynthetic organisms in Lactobacillus acidophilus DSM 20242
Subsystem of Lactobacillus acidophilus DSM 20242 (Tjmoutinho/Lactobacillus), a genome-scale metabolic model of Lactobacillus acidophilus DSM 20242. It holds 3 reactions and 4 genes.
The model file names no subsystems; reactions are grouped by the subsystem or pathway that their identifiers have in BiGG, VMH, KEGG or MetaCyc, so a group may be only a fragment of its pathway.

- Sedoheptulose 1,7-bisphosphate <-> Glycerone-phosphate + D-Erythrose4-phosphate in the cytosol. Sedoheptulose 1,7-bisphosphate D-glyceraldehyde-3-phosphate-lyase (EC 4.1.2.-, 4.1.2.13), encoded by 1226679_._3_._peg_._1209.
- D-fructose-6-phosphate + Glyceraldehyde3-phosphate <-> D-Xylulose5-phosphate + D-Erythrose4-phosphate in the cytosol. D-Fructose 6-phosphate:D-glyceraldehyde-3-phosphate glycolaldehyde transferase (EC 2.2.1.1), encoded by 1226679_._3_._peg_._1106 or 1226679_._3_._peg_._1105.
- Phosphate + D-fructose-6-phosphate -> H2O + Acetylphosphate + D-Erythrose4-phosphate in the cytosol. D-fructose-6-phosphate D-erythrose-4-phosphate-lyase (adding phosphate; acetyl-phosphate-forming) (EC 4.1.2.22), encoded by 1226679_._3_._peg_._217.